Aminosugar metabolism in Campylobacter jejuni subsp jejuni 86605
Subsystem of AGORA2 Campylobacter jejuni subsp jejuni 86605, a genome-scale metabolic model of Campylobacter jejuni subsp jejuni 86605, version 2.01. It holds 12 reactions and 19 genes.

- N-acetyl-D-mannosamine 6-phosphate(2-) + H2O + Phosphoenolpyruvate → N-Acetylneuraminate 9-phosphate + phosphate in the cytosol. N-Acetylneuraminate 9-Phosphate Pyruvate-Lyase (Pyruvate-Phosphorylating) (EC 2.5.1.57), encoded by WP_002852836.1. MetaNetX MNXR95288.
- UDP-glucosamine ⇌ UDP-galactosamine in the cytosol. UDPglucosamine 4-epimerase, encoded by CJE13_RS00245 or WP_002869588.1 or CJE13_RS07645.
- D-Fructose 6-phosphate + L-glutamine → D-Glucosamine 6-phosphate + L-glutamate in the cytosol. Glutamine-Fructose-6-Phosphate Transaminase (EC 2.6.1.16), encoded by 889219.3.476.peg. MetaNetX MNXR100107.
- N-Acetyl-D-glucosamine 1-phosphate + H+ + UTP → Diphosphate + UDP-N-acetyl-alpha-D-glucosamine(2-) in the cytosol. UDP-N-Acetylglucosamine Diphosphorylase (EC 2.7.7.23), encoded by 889219.3.59_5_4.peg. MetaNetX MNXR105033.
- UDP-N-acetyl-alpha-D-glucosamine(2-) ⇌ UDP-N-acetyl-D-mannosamine in the cytosol. UDP-N-acetylglucosamine 2-epimerase (EC 5.1.3.14), encoded by CJE13_RS00280 or CJE13_RS07695 or WP_002879630.1 or WP_002858369.1. MetaNetX MNXR55976.
- H2O + UDP-N-acetyl-alpha-D-glucosamine(2-) ⇌ N-acetyl-D-mannosamine + H+ + UDP in the cytosol. UDP-N-acetyl-D-glucosamine 2-epimerase (Hydrolysis) (EC 3.2.1.183, 5.1.3.14, 5.1.3.7), encoded by CJE13_RS07695 or CJE13_RS00280 or WP_002858369.1 or WP_002879630.1. KEGG R00414; MetaNetX MNXR105025.
- N-acetyl-D-mannosamine + H2O + Phosphoenolpyruvate → N-acetylneuraminate + phosphate in the cytosol. N-acetylneuraminate synthase (EC 2.5.1.56, 4.1.3.19), encoded by (WP_002879631.1 or CJE13_RS07690) or WP_002852836.1. MetaNetX MNXR26433.
- N-acetylneuraminate + CTP → CMP-N-acetyl-beta-neuraminate(2-) + Diphosphate in the cytosol. CMP Sialic Acid Synthase (EC 2.7.7.43), encoded by CJE13_RS07700. MetaNetX MNXR68555.
- UDP-N-acetyl-alpha-D-glucosamine(2-) ⇌ UDP-N-acetyl-D-galactosamine(2-) in the cytosol. UDP-N-Acetylglucosamine 4-Epimerase (EC 5.1.3.7), encoded by CJE13_RS07645 or WP_002869588.1 or CJE13_RS00245. MetaNetX MNXR55978.
- (R)-3-Hydroxytetradecanoyl-[acyl-carrier protein] + UDP-N-acetyl-alpha-D-glucosamine(2-) ⇌ acyl carrier protein + UDP-3-O-(3-hydroxytetradecanoyl)-N-acetylglucosamine in the cytosol. UDP-N-acetylglucosamine acyltransferase (EC 2.3.1.129), encoded by CJE13_RS05990 or WP_002859836.1. MetaNetX MNXR38095.
- Phosphoenolpyruvate + UDP-N-acetyl-alpha-D-glucosamine(2-) ⇌ phosphate + UDP-N-acetyl-3-O-(1-carboxyvinyl)-D-glucosamine in the cytosol. UDP-N-acetylglucosamine 1-carboxyvinyltransferase (EC 2.5.1.7), encoded by WP_002874169.1 or CJE13_RS07960. MetaNetX MNXR55980.
- UDP-D-galactose(2-) → UDP-D-galacto-1,4-furanose in the cytosol. UDPgalactopyranose mutase (EC 5.4.99.9), encoded by WP_002874159.1 or CJE13_RS05475. MetaNetX MNXR55999.

Genes: WP_002852836.1, WP_002879631.1, CJE13_RS07690, CJE13_RS07700, CJE13_RS00245, WP_002869588.1, CJE13_RS07645, 889219.3.476.peg, CJE13_RS00280, CJE13_RS07695, WP_002879630.1, WP_002858369.1, CJE13_RS05990, WP_002859836.1, WP_002874169.1, CJE13_RS07960, 889219.3.59_5_4.peg, WP_002874159.1, CJE13_RS05475